Pentose phosphate pathway in an organism or community that the file does not name
Subsystem of SRR9220513.asm1 (Gibbons-Lab/2021_microbiome_course_data), a genome-scale metabolic model of an organism or community that the file does not name. It holds 14 reactions and 18 genes.
The model file names no subsystems; reactions are grouped by the subsystem or pathway that their identifiers have in BiGG, VMH, KEGG or MetaCyc, so a group may be only a fragment of its pathway.

1. 2-dehydro-3-deoxy-phosphogluconate aldolase, EC 4.1.2.14, 4.1.2.55
   2-Dehydro-3-deoxy-D-gluconate 6-phosphate → Glyceraldehyde 3-phosphate + Pyruvate  (cytosol)
   Genes: k141_36_27 or k141_91_15

2. Transketolase, EC 2.2.1.1
   Alpha-D-Ribose 5-phosphate + D-Xylulose 5-phosphate ⇌ Glyceraldehyde 3-phosphate + Sedoheptulose 7-phosphate  (cytosol)
   Genes: k141_118_51

3. Transketolase, EC 2.2.1.1
   D-Erythrose 4-phosphate + D-Xylulose 5-phosphate ⇌ D-Fructose 6-phosphate + Glyceraldehyde 3-phosphate  (cytosol)
   Genes: k141_118_51

4. Phosphofructokinase (s7p), EC 2.7.1.11
   ATP + Sedoheptulose 7-phosphate → ADP + H+ + Sedoheptulose 1,7-bisphosphate  (cytosol)
   Genes: k141_29_2

5. Sedoheptulose 1,7-bisphosphate D-glyceraldehyde-3-phosphate-lyase, EC 4.1.2.13
   Sedoheptulose 1,7-bisphosphate ⇌ Dihydroxyacetone phosphate + D-Erythrose 4-phosphate  (cytosol)
   Genes: k141_25_6 or k141_46_1 or k141_82_10

6. Sedoheptulose-bisphosphatase, EC 3.1.3.11, 3.1.3.37
   H2O + Sedoheptulose 1,7-bisphosphate → Phosphate + Sedoheptulose 7-phosphate  (cytosol)
   Genes: k141_116_44

7. Glucose 6-phosphate dehydrogenase, EC 1.1.1.363, 1.1.1.49
   D-Glucose 6-phosphate + NADP+ ⇌ 6-phospho-D-glucono-1,5-lactone + H+ + NADPH  (cytosol)
   Genes: k141_166_2

8. 6-phosphogluconolactonase, EC 3.1.1.31
   6-phospho-D-glucono-1,5-lactone + H2O → 6-Phospho-D-gluconate + H+  (cytosol)
   Genes: k141_146_7 or k141_164_66 or k141_166_2

9. Phosphogluconate dehydrogenase, EC 1.1.1.351, 1.1.1.44
   6-Phospho-D-gluconate + NADP+ → CO2 + NADPH + D-Ribulose 5-phosphate  (cytosol)
   Genes: k141_81_4

10. Ribulose 5-phosphate 3-epimerase, EC 5.1.3.1
   D-Ribulose 5-phosphate ⇌ D-Xylulose 5-phosphate  (cytosol)
   Genes: k141_52_38 or k141_8_11 or k141_8_23

11. Ribose-5-phosphate isomerase, EC 5.3.1.6
   Alpha-D-Ribose 5-phosphate ⇌ D-Ribulose 5-phosphate  (cytosol)
   Genes: k141_46_11

12. Glucose 6 phosphate isomerase, EC 5.1.3.15, 5.3.1.9
   D-Glucose 6-phosphate ⇌ Beta D glucose 6 phosphate  (cytosol)
   Genes: k141_177_1

13. Beta-D-Glucose-6-phosphate NADP+ 1-oxoreductase, EC 1.1.1.363, 1.1.1.49
   Beta D glucose 6 phosphate + NADP+ → 6-phospho-D-glucono-1,5-lactone + H+ + NADPH  (cytosol)
   Genes: k141_166_2

14. PPM2_2
   2-deoxy-alpha-D-ribose 1-phosphate → 2-Deoxy-D-ribose 5-phosphate + 2 H+  (cytosol)
   Genes: k141_46_16

Genes: k141_36_27, k141_91_15, k141_25_6, k141_46_1, k141_82_10, k141_166_2, k141_177_1, k141_81_4, k141_29_2, k141_146_7, k141_164_66, k141_46_16, k141_52_38, k141_8_11, k141_8_23, k141_46_11, k141_116_44, k141_118_51